One subsystem of 374_genome (pavan-kumar-s/community_modelling), a genome-scale metabolic model of an organism or community that the file does not name: 9 reactions and 4 genes.

reaction | equation | compartment | EC | gene rule | PMID
acetyl-CoA:oxaloacetate C-acetyltransferase (thioester-hydrolysing) | H2O + Acetyl-CoA + Oxaloacetate -> H+ + CoA + Citrate | cytosol | 2.3.3.16, 2.3.3.1, 4.1.3.7 | NODE_1_519487_521151 or NODE_3_338484_339845 | -
citrate hydroxymutase | Citrate <-> Isocitrate | cytosol | 4.2.1.3, 4.2.1.4 | NODE_5_177559_175382 | -
Isocitrate:NAD+ oxidoreductase (decarboxylating) | NAD + Isocitrate -> NADH + 2-Oxoglutarate + CO2 | cytosol | 1.1.1.286, 1.1.1.41 | NODE_1_105863_106936 | -
isocitrate hydro-lyase (cis-aconitate-forming) | Isocitrate <-> H2O + cis-Aconitate | cytosol | 4.2.1.3, 4.2.1.4 | NODE_5_177559_175382 | -
citrate hydro-lyase (cis-aconitate-forming) | Citrate <-> H2O + cis-Aconitate | cytosol | 4.2.1.3, 4.2.1.4 | NODE_5_177559_175382 | -
isocitrate hydro-lyase (cis-aconitate-forming) | D-threo-Isocitric acid <-> H2O + cis-Aconitate | cytosol | 4.2.1.3, 4.2.1.4 | NODE_5_177559_175382 | -
isocitrate hydro-lyase (cis-aconitate-forming) | D-erythro-Isocitric acid <-> H2O + cis-Aconitate | cytosol | 4.2.1.3, 4.2.1.4 | NODE_5_177559_175382 | -
citrate hydroxymutase | Citrate <-> D-threo-Isocitric acid | cytosol | 4.2.1.3, 4.2.1.4 | NODE_5_177559_175382 | -
citrate hydroxymutase | Citrate <-> D-erythro-Isocitric acid | cytosol | 4.2.1.3, 4.2.1.4 | NODE_5_177559_175382 | -

Genes: NODE_1_519487_521151, NODE_3_338484_339845, NODE_1_105863_106936, NODE_5_177559_175382

Subsystem: TCA cycle II (plants and fungi)